# Cardiolipin Biosynthesis CL(20:3(11Z,14Z,17Z)/20:2(11Z,14Z)/16:1(9Z)/20:2(11Z,14Z)) (SMP0329808)

Organism: Mus musculus
Category: Metabolite Pathway / Metabolic

## Summary
Cardiolipin (CL) is an important component of the inner mitochondrial membrane where it constitutes about 20% of the total lipid composition. It is essential for the optimal function of numerous enzymes that are involved in mitochondrial energy metabolism (Wikipedia). Cardiolipin biosynthesis occurs mainly in the mitochondria, but there also exists an alternative synthesis route for CDP-diacylglycerol that takes place in the endoplasmic reticulum. This second route may supplement this pathway. All membrane-localized enzymes are coloured dark green in the image. First, dihydroxyacetone phosphate (or glycerone phosphate) from glycolysis is used by the cytosolic enzyme glycerol-3-phosphate dehydrogenase [NAD(+)] to synthesize sn-glycerol 3-phosphate. Second, the mitochondrial outer membrane enzyme glycerol-3-phosphate acyltransferase esterifies an acyl-group to the sn-1 position of sn-glycerol 3-phosphate to form 1-acyl-sn-glycerol 3-phosphate (lysophosphatidic acid or LPA). Third, the enzyme 1-acyl-sn-glycerol-3-phosphate acyltransferase converts LPA into phosphatidic acid (PA or 1,2-diacyl-sn-glycerol 3-phosphate) by esterifying an acyl-group to the sn-2 position of the glycerol backbone. PA is then transferred to the inner mitochondrial membrane to continue cardiolipin synthesis. Fourth, magnesium-dependent phosphatidate cytidylyltransferase catalyzes the conversion of PA into CDP-diacylglycerol. Fifth, CDP-diacylglycerol--glycerol-3-phosphate 3-phosphatidyltransferase synthesizes phosphatidylglycerophosphate (PGP). Sixth, phosphatidylglycerophosphatase and protein-tyrosine phosphatase dephosphorylates PGP to form phosphatidylglycerol (PG). Last, cardiolipin synthase catalyzes the synthesis of cardiolipin by transferring a phosphatidyl group from a second CDP-diacylglycerol to PG. It requires a divalent metal cation cofactor.

## References
PMID 3027100, PMID 3755721, PMID 3015943, PMID 1721057, PMID 16682971, PMID 16141072